Folate biosynthesis in Ligilactobacillus saerimneri 30a
Subsystem of Lactobacillus saerimneri 30a (Tjmoutinho/Lactobacillus), a genome-scale metabolic model of Ligilactobacillus saerimneri 30a. It holds 8 reactions and 3 genes.
The model file names no subsystems; reactions are grouped by the subsystem or pathway that their identifiers have in BiGG, VMH, KEGG or MetaCyc, so a group may be only a fragment of its pathway.

1. 5,6,7,8-tetrahydrobiopterin:NAD+ oxidoreductase, EC 1.5.1.34, 1.6.99.7
   NADH + H+ + Dihydrobiopterin <=> NAD + Tetrahydrobiopterin  (cytosol)
   Genes: 1227363_._6_._peg_._278

2. 5,6,7,8-tetrahydrobiopterin:NADP+ oxidoreductase, EC 1.5.1.34
   NADPH + H+ + Dihydrobiopterin <=> NADP + Tetrahydrobiopterin  (cytosol)
   Genes: 1227363_._6_._peg_._278

3. GTP 8,9-hydrolase, EC 3.5.4.16
   H2O + GTP => Formamidopyrimidine nucleoside triphosphate  (cytosol)
   Genes: 1227363_._6_._peg_._397

4. formamidopyrimidine nucleoside triphosphate amidohydrolase, EC 3.5.4.16
   H2O + Formamidopyrimidine nucleoside triphosphate <=> Formate + H+ + 2,5-Diaminopyrimidine nucleoside triphosphate  (cytosol)
   Genes: 1227363_._6_._peg_._397

5. 2,5-Diaminopyrimidine nucleoside triphosphate mutase, EC 3.5.4.16
   2,5-Diaminopyrimidine nucleoside triphosphate <=> 2,5-Diamino-6-(5'-triphosphoryl-3',4'-trihydroxy-2'-oxopentyl)- amino-4-oxopyrimidine  (cytosol)
   Genes: 1227363_._6_._peg_._397

6. 2-Amino-4-hydroxy-6-(erythro-1,2,3-trihydroxypropyl) dihydropteridine triphosphate hydrolase, EC 3.5.4.16
   2,5-Diamino-6-(5'-triphosphoryl-3',4'-trihydroxy-2'-oxopentyl)- amino-4-oxopyrimidine => H2O + 7,8-Dihydroneopterin 3'-triphosphate  (cytosol)
   Genes: 1227363_._6_._peg_._397

7. 7,8-dihydropteroate:L-glutamate ligase (ADP-forming), EC 6.3.2.12, 6.3.2.17
   ATP + L-Glutamate + Dihydropteroate => ADP + Phosphate + H+ + Dihydrofolate  (cytosol)
   Genes: 1227363_._6_._peg_._822 and 1227363_._6_._peg_._822

8. Tetrahydrofolate:L-glutamate gamma-ligase (ADP-forming), EC 6.3.2.17
   ATP + L-Glutamate + Tetrahydrofolate => ADP + Phosphate + H+ + THF-L-glutamate  (cytosol)
   Genes: 1227363_._6_._peg_._822 and 1227363_._6_._peg_._822